# De Novo Triacylglycerol Biosynthesis TG(15:0/14:0/20:2(11Z,14Z)) (SMP0159191)

Organism: Bos taurus
Category: Metabolite Pathway / Metabolic
Propagated by homology from SMP0032621

## Reactions among these elements
1. Dihydroxyacetone phosphate + NADH => Glycerol 3-phosphate + NAD; catalyst: Glycerol-3-phosphate dehydrogenase [NAD(+)], cytoplasmic (GPD1)
2. Pentadecanoyl-CoA + Glycerol 3-phosphate => Coenzyme A + LysoPA(15:0/0:0); catalyst: Glycerol-3-phosphate acyltransferase (GNPAT), glycerol-3-phosphate acyltransferase
3. LysoPA(15:0/0:0) + Tetradecanoyl-CoA  => Coenzyme A + PA(15:0/14:0); catalyst: 1-Acyl-sn-glycerol-3-phosphate acyltransferase
4. PA(15:0/14:0) + Water => DG(15:0/14:0/0:0) + Phosphate; catalyst: Phosphatidate phosphatase
5. DG(15:0/14:0/0:0) + Eicosadienoyl-CoA => TG(15:0/14:0/20:2(11Z,14Z)) + Coenzyme A; catalyst: Diacylglycerol O-acyltransferase

## Proteins
Glycerol-3-phosphate dehydrogenase [NAD(+)], cytoplasmic (GPD1, Q5EA88)

## Metabolites
Coenzyme A; DG(15:0/14:0/0:0); Dihydroxyacetone phosphate; Eicosadienoyl-CoA; Glycerol 3-phosphate; Hydrogen Ion; LysoPA(15:0/0:0); NAD; NADH; PA(15:0/14:0); Pentadecanoyl-CoA; Phosphate; Tetradecanoyl-CoA ; TG(15:0/14:0/20:2(11Z,14Z)); Water

## Summary
A triglyceride (TG, triacylglycerol, TAG, or triacylglyceride) is an ester derived from glycerol and three fatty acids. Triglycerides are the main constituents of body fat in humans and other animals, as well as vegetable fat. They are also present in the blood to enable the bidirectional transference of adipose fat and blood glucose from the liver, and are a major component of human skin oils. (Wikipedia) De novo biosynthesis of triglycerides is also known as the phosphatidic acid pathway, and it is mainly associated with the liver and adipose tissue. All membrane-localized enzymes are coloured dark green in the image. First, dihydroxyacetone phosphate (or glycerone phosphate) from glycolysis is used by the cytosolic enzyme glycerol-3-phosphate dehydrogenase [NAD(+)] to synthesize sn-glycerol 3-phosphate. Second, the mitochondrial outer membrane enzyme glycerol-3-phosphate acyltransferase esterifies an acyl-group to the sn-1 position of sn-glycerol 3-phosphate to form 1-acyl-sn-glycerol 3-phosphate (lysophosphatidic acid or LPA). The next three steps are localized to the endoplasmic reticulum membrane. The enzyme 1-acyl-sn-glycerol-3-phosphate acyltransferase converts LPA into phosphatidic acid (1,2-diacyl-sn-glycerol 3-phosphate) by esterifying an acyl-group to the sn-2 position of the glycerol backbone. Next, magnesium-dependent phosphatidate phosphatase catalyzes the conversion of phosphatidic acid into diacylglycerol. Last, the enzyme diacylglycerol O-acyltransferase synthesizes triacylglycerol from diacylglycerol and a fatty acyl-CoA.

## References
PMID 16305752, PMID 16276094, PMID 11860120, PMID 19393038, PMID 11827942, PMID 12077321